One subsystem of 322095.118 (emmamglass/ProbioticsAndWomensHealth), a genome-scale metabolic model of Porphyromonas somerae: 6 reactions and 8 genes.
The model file names no subsystems; reactions are grouped by the subsystem or pathway that their identifiers have in BiGG, VMH, KEGG or MetaCyc, so a group may be only a fragment of its pathway.
Gene identifiers with a prefix, such as pah:Poras_0443, appear to be sequence matches in KEGG and can belong to other species.

1. Succinate-Semialdehyde:Nadp+ Oxidoreductase (Coa-Acylating), EC 1.2.1.76
   NADPH + H+ + Succinyl-CoA ⇌ NADP + CoA + 4-Oxobutanoate  (cytosol)
   Genes: pah:Poras_0443

2. 4-Hydroxybutanoate:NAD+ oxidoreductase, EC 1.1.1.61, 1.2.1.16
   4-Oxobutanoate + NADH + H+ ⇌ NAD + 4-Hydroxybutanoate  (cytosol)
   Genes: pah:Poras_0444

3. RXN-8889, EC 2.8.3.-
   4-Hydroxybutanoate + Acetyl-CoA ⇌ Acetate + 4-Hydroxybutyryl-CoA  (cytosol)
   Genes: pcag:NCTC12856_01248 or pcag:NCTC12856_00716 or pah:Poras_0445

4. Butanoyl-CoA:acetate CoA-transferase, EC 2.8.3.8
   Butyryl-CoA + Acetate ⇌ Butyrate + Acetyl-CoA  (cytosol)
   Genes: pah:Poras_0572 or pah:Poras_0581

5. 4-Hydroxybutanoyl-Coa Hydro-Lyase, EC 4.2.1.120
   4-Hydroxybutyryl-CoA ⇌ H2O + 3-Butenoyl-CoA  (cytosol)

6. Vinylacetyl-CoA delta3-delta2-isomerase, EC 5.3.3.3
   3-Butenoyl-CoA ⇌ Crotonyl-CoA  (cytosol)
   Genes: pah:Poras_0448

Subsystem: Butanoate metabolism